Transport, Outer Membrane Porin in Escherichia coli
Subsystem of Escherichia coli str. K-12 substr. MG1655 (macsbio/efmviz), a genome-scale metabolic model of Escherichia coli. It holds 10 reactions and 5 genes.

reaction | equation | compartment | EC | gene rule | PMID
2,3-diaminopropionate transport via diffusion | 2,3-diaminopropionate [extracellular space] -> 2,3-diaminopropionate [periplasm] | several | - | ompC [b2215] or ompF [b0929] or ompN [b1377] or phoE [b0241] | -
Iron (II) transport via diffusion (extracellular to periplasm) | Fe2+ [extracellular space] -> Fe2+ [periplasm] | several | - | ompF [b0929] or ompN [b1377] or phoE [b0241] or ompC [b2215] | -
Glucose transport via diffusion (extracellular to periplasm) | D-Glucose [extracellular space] -> D-Glucose [periplasm] | several | - | lamB [b4036] | -
Ammonia transport via diffusion (extracellular to periplasm) | Ammonium [extracellular space] -> Ammonium [periplasm] | several | - | ompN [b1377] or phoE [b0241] or ompC [b2215] or ompF [b0929] | -
Oxygen transport via diffusion (extracellular to periplasm) | O2 [extracellular space] -> O2 [periplasm] | several | - | ompN [b1377] or ompF [b0929] or ompC [b2215] or phoE [b0241] | -
Acetate transport via diffusion (extracellular to periplasm) | Acetate [periplasm] -> Acetate [extracellular space] | several | - | ompC [b2215] or ompF [b0929] or ompN [b1377] or phoE [b0241] | -
D-lactate transport via diffusion (extracellular to periplasm) | D-Lactate [periplasm] -> D-Lactate [extracellular space] | several | - | ompC [b2215] or phoE [b0241] or ompN [b1377] or ompF [b0929] | -
Ethanol transport via diffusion (extracellular to periplasm) | Ethanol [periplasm] -> Ethanol [extracellular space] | several | - | ompC [b2215] or ompF [b0929] or phoE [b0241] or ompN [b1377] | -
Iron (III) transport via diffusion (extracellular to periplasm) | Iron (Fe3+) [periplasm] -> Iron (Fe3+) [extracellular space] | several | - | phoE [b0241] or ompC [b2215] or ompN [b1377] or ompF [b0929] | -
Succinate transport via diffusion (extracellular to periplasm) | Succinate [periplasm] -> Succinate [extracellular space] | several | - | ompC [b2215] or ompF [b0929] or ompN [b1377] or phoE [b0241] | -

Genes: ompC, ompF, ompN, phoE, lamB